Reactions with no subsystem in an organism or community that the file does not name
Subsystem of target_model_Cluster29_nrps (kaist-sbml/gem), a genome-scale metabolic model of an organism or community that the file does not name. It holds 12 reactions and 34 genes.

- S-Adenosyl-L-methionine + bht-L + 2 L-Cysteine + 2,3-dihydroxybenzoate + 2 Malonyl-CoA + 4 ATP => S-Adenosyl-L-homocysteine + 2 Bicarbonate + 6 H2O + 2 CoA + 4 Diphosphate + 4 AMP + Cluster03_t1pks_t3pks_nrps in the cytoplasm. Cluster03_t1pks_t3pks_nrps, encoded by SVEN_RS02450 and SVEN_RS02310 and SVEN_RS02445 and SVEN_RS02440 and SVEN_RS02320 and SVEN_RS02470 and SVEN_RS02325 and SVEN_RS02405 and SVEN_RS02370 and SVEN_RS02390 and SVEN_RS02360 and SVEN_RS02365.
- Cluster03_t1pks_t3pks_nrps [cytoplasm] => Cluster03_t1pks_t3pks_nrps [extracellular]. Transport_Cluster03_t1pks_t3pks_nrps, no gene assigned.
- Cluster03_t1pks_t3pks_nrps + Cluster03 t1pks t3pks nrps e => in the extracellular. Ex_Cluster03_t1pks_t3pks_nrps, no gene assigned.
- L-Alanine + L-Glutamate + L-Cysteine + L-Valine + 4 ATP => 4 AMP + 5 H2O + Cluster23_nrps_ladderane + 4 Diphosphate in the cytoplasm. Cluster23_nrps_ladderane, encoded by SVEN_RS30685 and SVEN_RS30810 and SVEN_RS30800 and SVEN_RS30910 and SVEN_RS30760 and SVEN_RS30740 and SVEN_RS30915 and SVEN_RS30750 and SVEN_RS30675 and SVEN_RS30905 and SVEN_RS30715 and SVEN_RS30970 and SVEN_RS30710 and SVEN_RS30945 and SVEN_RS30990.
- Cluster23_nrps_ladderane [cytoplasm] => Cluster23_nrps_ladderane [extracellular]. Transport_Cluster23_nrps_ladderane, no gene assigned.
- Cluster23_nrps_ladderane + Cluster23 nrps ladderane e => in the extracellular. Ex_Cluster23_nrps_ladderane, no gene assigned.
- L-Alanine + Glycine + L-Serine + L-Phenylalanine + 4 ATP => 4 AMP + 4 H2O + 4 Diphosphate + Cluster24_nrps in the cytoplasm. Cluster24_nrps, encoded by SVEN_RS30970 and SVEN_RS30990 and SVEN_RS31020 and SVEN_RS31075 and SVEN_RS31095 and SVEN_RS31050.
- Cluster24_nrps [cytoplasm] => Cluster24_nrps [extracellular]. Transport_Cluster24_nrps, no gene assigned.
- Cluster24_nrps + Cluster24 nrps e => in the extracellular. Ex_Cluster24_nrps, no gene assigned.
- Ornithine + L-Serine + 2 L-Tryptophan + 4 ATP => 4 AMP + 4 H2O + 4 Diphosphate + Cluster29_nrps in the cytoplasm. Cluster29_nrps, encoded by SVEN_RS34955 and SVEN_RS34885 and SVEN_RS34995.
- Cluster29_nrps [cytoplasm] => Cluster29_nrps [extracellular]. Transport_Cluster29_nrps, no gene assigned.
- Cluster29_nrps + Cluster29 nrps e => in the extracellular. Ex_Cluster29_nrps, no gene assigned.

Genes: SVEN_RS02450, SVEN_RS02310, SVEN_RS02445, SVEN_RS02440, SVEN_RS02320, SVEN_RS02470, SVEN_RS02325, SVEN_RS02405, SVEN_RS02370, SVEN_RS02390, SVEN_RS02360, SVEN_RS02365, SVEN_RS30685, SVEN_RS30810, SVEN_RS30800, SVEN_RS30910, SVEN_RS30760, SVEN_RS30740, SVEN_RS30915, SVEN_RS30750, SVEN_RS30675, SVEN_RS30905, SVEN_RS30715, SVEN_RS30970, SVEN_RS30710, SVEN_RS30945, SVEN_RS30990, SVEN_RS31020, SVEN_RS31075, SVEN_RS31095, SVEN_RS31050, SVEN_RS34955, SVEN_RS34885, SVEN_RS34995